Pathway: Mismatch repair - Enterobacter hormaechei subsp. hoffmannii ECNIH3
KEGG pathway ecla03430
Organism: Enterobacter hormaechei subsp. hoffmannii ECNIH3 (Prokaryotes > Bacteria > Enterobacteria > Enterobacter)
Derived from the reference map by orthology, which does not show that the pathway is active here.
Class: Genetic Information Processing > Replication and repair

Genes
  ECNIH3_16945: DNA mismatch repair protein MutS [K03555]
  ECNIH3_02255: DNA mismatch repair protein [K03572]
  ECNIH3_17340: DNA mismatch repair protein [K03573]
  uvrD (ECNIH3_01115): DNA-dependent helicase II [K03657; EC 5.6.2.4]
  ECNIH3_23370: DNA helicase [K03657; EC 5.6.2.4]
  sbcB (ECNIH3_13940): exonuclease I [K01141; EC 3.1.11.1]
  xseA (ECNIH3_15795): exodeoxyribonuclease VII large subunit [K03601; EC 3.1.11.6]
  ECNIH3_04900: exodeoxyribonuclease VII small subunit [K03602; EC 3.1.11.6]
  ECNIH3_12910: exodeoxyribonuclease X [K10857; EC 3.1.11.-]
  ECNIH3_17740: ssDNA exonuclease RecJ [K07462; EC 3.1.-.-]
  ECNIH3_01765: single-stranded DNA-binding protein [K03111]
  dnaE (ECNIH3_04125): DNA polymerase III subunit alpha [K02337; EC 2.7.7.7]
  ECNIH3_00215: DNA polymerase III subunit beta [K02338; EC 2.7.7.7]
  ECNIH3_05230: DNA polymerase III subunits gamma and tau [K02343; EC 2.7.7.7]
  holA (ECNIH3_06110): DNA polymerase III subunit delta [K02340; EC 2.7.7.7]
  ECNIH3_08275: DNA polymerase III subunit delta' [K02341; EC 2.7.7.7]
  ECNIH3_04285: DNA polymerase III subunit epsilon [K02342; EC 2.7.7.7]
  ECNIH3_12900: DNA polymerase III subunit theta [K02345; EC 2.7.7.7]
  ECNIH3_19575: DNA polymerase III subunit chi [K02339; EC 2.7.7.7]
  ECNIH3_03180: DNA polymerase III subunit psi [K02344; EC 2.7.7.7]
  ligB (ECNIH3_00765): NAD-dependent DNA ligase LigB [K01972; EC 6.5.1.2]
  ligA (ECNIH3_15460): NAD-dependent DNA ligase LigA [K01972; EC 6.5.1.2]
  ECNIH3_20355: DNA adenine methylase [K06223; EC 2.1.1.72]
  ECNIH3_23645: DNA modification methylase [K06223; EC 2.1.1.72]
  ECNIH3_16460: DNA helicase UvrD
